One subsystem of Paracoccus_lumpedNitrification_completeMedia (Riemer1818/cattlelyst_models_2021), a genome-scale metabolic model of Paracoccus denitrificans: 9 reactions and 9 genes.
The model file names no subsystems; reactions are grouped by the subsystem or pathway that their identifiers have in BiGG, VMH, KEGG or MetaCyc, so a group may be only a fragment of its pathway.

- L-3-Aminobutyryl-CoA <=> NH3 + H+ + Crotonyl-CoA in the cytosol_0. L-3-Aminobutyryl-CoA ammonia-lyase (EC 4.3.1.14), encoded by fig|266.10.peg.1991.
- NADH + H+ + Crotonyl-CoA => NAD + Butyryl-CoA in the cytosol_0. Butanoyl-CoA:(acceptor) 2,3-oxidoreductase (EC 1.3.1.44, 1.3.8.1), encoded by fig|266.10.peg.3749.
- 2-Oxo-6-aminocaproate => H2O + H+ + delta1-Piperideine-2-carboxylate in the cytosol_0. 6-Amino-2-oxohexanoate cyclation, encoded by unknown gene.
- S-Adenosyl-L-methionine + Protein lysine <=> S-Adenosyl-homocysteine + H+ + Protein N6-methyl-L-lysine in the cytosol_0. rxn06515 (EC 2.1.1.43, 2.1.1.59, 2.1.1.60), encoded by fig|266.10.peg.2291.
- S-Adenosyl-L-methionine + Protein N6,N6-dimethyl-L-lysine <=> S-Adenosyl-homocysteine + Protein N6,N6,N6-trimethyl-L-lysine in the cytosol_0. S-Adenosyl-L-methionine:cytochrome-c-L-lysine N6-methyltransferase (EC 2.1.1.43, 2.1.1.59, 2.1.1.60), encoded by fig|266.10.peg.2291.
- S-Adenosyl-L-methionine + Protein N6-methyl-L-lysine <=> S-Adenosyl-homocysteine + H+ + Protein N6,N6-dimethyl-L-lysine in the cytosol_0. S-Adenosyl-L-methionine:cytochrome-c-L-lysine N6-methyltransferase (EC 2.1.1.43, 2.1.1.59, 2.1.1.60), encoded by fig|266.10.peg.2291.
- H2O + NADP + Lysopine <=> NADPH + Pyruvate + L-Lysine + H+ in the cytosol_0. N2 D 1 carboxylethyl L lysine NADP plus oxidoreductase L lysine forming (EC 1.5.1.16), encoded by fig|266.10.peg.4972 or fig|266.10.peg.382 or fig|266.10.peg.4647.
- L-Lysine <=> L-beta-Lysine in the cytosol_0. L-Lysine 2,3-aminomutase (EC 5.4.3.2), encoded by fig|266.10.peg.3932.
- L-Lysine <=> D-Lysine in the cytosol_0. lysine racemase (EC 5.1.1.5, 5.1.1.9), encoded by fig|266.10.peg.2924 or fig|266.10.peg.3712.

Subsystem: Lysine degradation